Glycolysis/gluconeogenesis in Enterococcus faecalis B2488
Subsystem of AGORA2 Enterococcus faecalis B2488, a genome-scale metabolic model of Enterococcus faecalis B2488, version 2.01. It holds 30 reactions and 36 genes.

- H2O + Salicin 6-phosphate -> 2-(Hydroxymethyl)phenol + D-Glucose 6-phosphate in the cytosol. 6-phospho-beta-glucosidase (EC 3.2.1.86), encoded by S9W_RS05550 or S9W_RS10280 or S9W_RS16330 or S9W_RS05645 or S9W_RS11105 or S9W_RS12030 or S9W_RS05555. MetaNetX MNXR68225.
- D-Glucose 6-phosphate <-> beta-D-glucose 6-phosphate in the cytosol. alpha-D-Glucose 6-phosphate ketol-isomerase (EC 5.3.1.9), encoded by S9W_RS11130. MetaNetX MNXR69084.
- beta-D-glucose 6-phosphate <-> D-Fructose 6-phosphate in the cytosol. beta-D-Glucose 6-phosphate ketol-isomerase (EC 5.3.1.9), encoded by S9W_RS11130. MetaNetX MNXR82946.
- ATP + D-Fructose 6-phosphate -> ADP + D-Fructose 1,6-bisphosphate + H+ in the cytosol. Phosphofructokinase (EC 2.7.1.11), encoded by 1157357.3.1003_22.peg. MetaNetX MNXR102507.
- D-Fructose 1,6-bisphosphate <-> Dihydroxyacetone phosphate + Glyceraldehyde 3-phosphate in the cytosol. Fructose-Bisphosphate Aldolase (EC 4.1.2.13), encoded by 1157357.3.1120_5.peg. Rhea 14732; KEGG R01068; MetaNetX MNXR99459.
- Dihydroxyacetone phosphate <-> Glyceraldehyde 3-phosphate in the cytosol. Triose-Phosphate Isomerase (EC 5.3.1.1), encoded by 1157357.3.1875_45.peg. KEGG R01015; MetaNetX MNXR104918.
- Glyceraldehyde 3-phosphate + NAD+ + phosphate <-> 3-Phospho-D-glyceroyl phosphate + H+ + NADH in the cytosol. Glyceraldehyde-3-Phosphate Dehydrogenase (EC 1.2.1.12, 1.2.1.59), no gene assigned. Rhea 10303; KEGG R01061; MetaNetX MNXR100040.
- 3-Phospho-D-glycerate + ATP <-> 3-Phospho-D-glyceroyl phosphate + ADP in the cytosol. Phosphoglycerate Kinase (EC 2.7.2.3), encoded by 1157357.3.1876_30.peg. Rhea 14804; KEGG R01512; MetaNetX MNXR102538.
- D-Fructose 1,6-bisphosphate + H2O -> D-Fructose 6-phosphate + phosphate in the cytosol. Fructose-Bisphosphatase (EC 3.1.3.11), encoded by 1157357.3.1444_9.peg. MetaNetX MNXR99465.
- D-Glucose 6-phosphate <-> D-Fructose 6-phosphate in the cytosol. Glucose-6-Phosphate Isomerase (EC 5.3.1.9), encoded by 1157357.3.1361_27.peg or 1157357.3.1430_27.peg. MetaNetX MNXR102535.
- beta D-Glucose 1-phosphate <-> beta-D-glucose 6-phosphate in the cytosol. phosphoglucomutase (EC 5.4.2.2), encoded by S9W_RS18800 or S9W_RS08790. MetaNetX MNXR6562.
- D-Glucose 1-phosphate <-> D-Glucose 6-phosphate in the cytosol. Phosphoglucomutase (EC 5.4.2.2, 5.4.2.5, 5.4.2.8), no gene assigned. KEGG R08639; MetaNetX MNXR102548.
- H2O + Salicin 6-phosphate -> 2-(Hydroxymethyl)phenol + beta-D-glucose 6-phosphate in the cytosol. Salicin 6 phosphate glucohydrolase (EC 3.2.1.86), encoded by S9W_RS05550 or S9W_RS16330 or S9W_RS10280 or S9W_RS05645 or S9W_RS11105 or S9W_RS12030 or S9W_RS05555. MetaNetX MNXR54928.
- Arbutin 6-phosphate + H2O -> D-Glucose 6-phosphate + Hydroquinone in the cytosol. Arbutin 6-phosphate glucohydrolase (EC 3.2.1.86), encoded by S9W_RS05645 or S9W_RS11105 or S9W_RS12030 or S9W_RS05555 or S9W_RS05550 or S9W_RS16330 or S9W_RS10280. MetaNetX MNXR80352.
- Arbutin 6-phosphate + H2O -> beta-D-glucose 6-phosphate + Hydroquinone in the cytosol. Arbutin 6-phosphate glucohydrolase (EC 3.2.1.86), encoded by S9W_RS05550 or S9W_RS16330 or S9W_RS10280 or S9W_RS05645 or S9W_RS11105 or S9W_RS05555 or S9W_RS12030. MetaNetX MNXR79708.
- Acetate + ATP + CoA -> Acetyl-CoA + AMP + Diphosphate in the cytosol. Acetyl Coenzyme A Synthetase (EC 6.2.1.1), no gene assigned. Rhea 23179; KEGG R00235; MetaNetX MNXR95413.
- S-Acetyldihydrolipoamide + CoA <-> Acetyl-CoA + dihydrolipoamide in the cytosol. pyruvate dehydrogenase (dihydrolipoamide) reversible (EC 2.3.1.12), encoded by S9W_RS10830. MetaNetX MNXR55828.
- dihydrolipoamide + NAD+ -> H+ + lipoamide + NADH in the cytosol. pyruvate dehydrogenase (dihydrolipoamide dehydrogenase) (EC 1.8.1.4), encoded by S9W_RS10835 or S9W_RS20685. MetaNetX MNXR55548.
- Ethanol + NAD+ <-> Acetaldehyde + H+ + NADH in the cytosol. alcohol dehydrogenase (ethanol) (EC 1.1.1.1, 1.1.1.71), encoded by S9W_RS12165 or S9W_RS08515 or S9W_RS13060. Rhea 25293; KEGG R00754; MetaNetX MNXR95725.
- 6-Phospho-beta-D-glucosyl-(1,4)-D-glucose + H2O -> D-Glucose 6-phosphate + D-glucose in the cytosol. 6-phospho-beta-glucosidase (EC 3.2.1.86), encoded by S9W_RS05645 or S9W_RS11105 or S9W_RS12030 or S9W_RS05555 or S9W_RS05550 or S9W_RS16330 or S9W_RS10280. MetaNetX MNXR93692.
- beta D-glucose <-> D-glucose in the cytosol. aldose 1-epimerase (glucose), reversible (EC 5.1.3.3), encoded by S9W_RS09430 or S9W_RS08785. MetaNetX MNXR93728.
- ATP + D-glucose -> ADP + D-Glucose 6-phosphate + H+ in the cytosol. Hexokinase (D-Glucose:ATP) (EC 2.7.1.1, 2.7.1.2), encoded by S9W_RS17205. Rhea 17828; KEGG R00299; MetaNetX MNXR100612.
- D-Glycerate 2-phosphate <-> H2O + Phosphoenolpyruvate in the cytosol. Enolase (EC 4.2.1.11), encoded by 1157357.3.1874_3.peg. Rhea 10167; KEGG R00658; MetaNetX MNXR97932.
- ADP + H+ + Phosphoenolpyruvate -> ATP + Pyruvate in the cytosol. Pyruvate Kinase (EC 2.7.1.40), encoded by 1157357.3.1004_36.peg. Rhea 18160; KEGG R00200; MetaNetX MNXR103371.
- L-lactate + NAD+ <-> H+ + NADH + Pyruvate in the cytosol. L-Lactate Dehydrogenase (EC 1.1.1.27), encoded by S9W_RS05280 or S9W_RS07300. Rhea 23447; KEGG R00703; MetaNetX MNXR101040.
- ATP + phosphate + Pyruvate -> AMP + H+ + Phosphoenolpyruvate + Diphosphate in the cytosol. Pyruvate,phosphate dikinase. (EC 2.7.9.1), encoded by S9W_RS09125. MetaNetX MNXR4389.
- ATP + D-Fructose 1-phosphate -> ADP + D-Fructose 1,6-bisphosphate + H+ in the cytosol. fructose-1-phosphate kinase (EC 2.7.1.56), encoded by (S9W_RS12970 or S9W_RS07560) and (S9W_RS07680 or S9W_RS07560). MetaNetX MNXR2301.
- ATP + beta D-glucose -> ADP + beta-D-glucose 6-phosphate + H+ in the cytosol. ATPD-glucose 6-phosphotransferase (EC 2.7.1.1), encoded by S9W_RS17205. MetaNetX MNXR5673.
- ATP + D-Tagatose 6-phosphate -> ADP + H+ + D-Tagatose 1,6-biphosphate in the cytosol. Phosphofructokinase (EC 2.7.1.11), encoded by ((S9W_RS12970 or S9W_RS07560) and (S9W_RS07560 or S9W_RS07680)) or S9W_RS09230. MetaNetX MNXR4173.
- D-Glycerate 2-phosphate <-> 3-Phospho-D-glycerate in the cytosol. Phosphoglycerate Mutase (EC 5.4.2.1, 5.4.2.11, 5.4.2.12), encoded by 1157357.3.188_33.peg. Rhea 15904; KEGG R01518; MetaNetX MNXR102547.

Genes: S9W_RS05550, S9W_RS10280, S9W_RS16330, S9W_RS05645, S9W_RS11105, S9W_RS12030, S9W_RS05555, S9W_RS12165, S9W_RS08515, S9W_RS13060, 1157357.3.1874_3.peg, 1157357.3.1120_5.peg, 1157357.3.1444_9.peg, S9W_RS12970, S9W_RS07560, S9W_RS07680, S9W_RS11130, S9W_RS09430, S9W_RS08785, S9W_RS17205, S9W_RS05280, S9W_RS07300, S9W_RS10830, S9W_RS10835, S9W_RS20685, 1157357.3.1003_22.peg, S9W_RS09230, 1157357.3.1361_27.peg, 1157357.3.1430_27.peg, 1157357.3.1876_30.peg, 1157357.3.188_33.peg, S9W_RS18800, S9W_RS08790, S9W_RS09125, 1157357.3.1004_36.peg, 1157357.3.1875_45.peg